EMBL GEMs Brevibacterium senegalense: Exchange and demand reactions
Organism: Brevibacterium senegalense
111 reactions.

Boundary reactions, extracellular space, both ways: D-Glucose; H2O; H+; 2-Phosphoglycolate; 3'-AMP; 3'-cmp; 3'-GMP; L-alanine-D-glutamate-meso-2,6-diaminoheptanedioate; 3'-UMP; L-Alanine; Chloride; L-alanine-D-glutamate-meso-2,6-diaminoheptanedioate-D-alanine; 5-Dehydro-D-gluconate; L-Arabinose; 4-Aminobutanoate; Acetoacetate; Acetaldehyde; Choline; Phosphate; Acetyl-cystine-bimane; Ammonium; Adenine; 2-Oxoglutarate; L-Malate; D-Alanyl-D-alanine; L-Asparagine; D-Alanine; L-Glutamine; Glycine; L-Threonine; L-Arginine; Cys-Gly; N-Acetyl-D-glucosamine(anhydrous)N-Acetylmuramic acid; L-Lysine; L-Aspartate; Arsenite; Arsenate; Potassium; L-Proline; Beta-Alanine; Bimane; R R 2 3 Butanediol; Butyrate (n-C4:0); Benzoate; Calcium; Catechol; Citrate; Magnesium; Mn2+; Co2+; Zinc; Succinate; CO2; Cytosine; Cu2+; Cu+; O2; L-Glutamate; Diacetyl; Decanoate (n-C10:0); Dodecanoate (n-C12:0); D-Serine; Tetradecanoate (n-C14:0); Ethanolamine; Fe2+; Formamide; Fumarate; Sn-Glycero-3-phosphoethanolamine; Glycerophosphoglycerol; D-Galactose; D-Gluconate; D Gluconate; D-Glucarate; D-Glucuronate; Glycine betaine; Guanine; Hydrogen sulfide; Protoheme; Hexanesulfonate; 4-Hydroxyphenylacetate; Hypoxanthine; Taurine; Isocitrate; L-Idonate; L-Isoleucine; Lactose; D-Malate; L-Methionine; L Methionine S oxide; Methanesulfonate; NMN; UMP; Nitric oxide; Uridine; Octanoate (n-C8:0); (R)-Pantothenate; L-Prolinylglycine; Putrescine; Sulfate; L-Valine; Spermidine; Urea; D-Ribose; Salmochelin-S4-Fe-III; Salmochelin-S4; Shikimate; L-tartrate; Xanthine; D-Xylose.
Boundary reactions, cytosol, leaves the system: 4-Hydroxy-benzyl alcohol; Siroheme.